Cardiolipin Biosynthesis CL(i-13:0/a-15:0/i-13:0/i-16:0) (SMP0055722, PW056639)

Organism: Homo sapiens
Category: Disease

Description:
Cardiolipin (CL) is an important component of the inner mitochondrial membrane where it constitutes about 20% of the total lipid composition. It is essential for the optimal function of numerous enzymes that are involved in mitochondrial energy metabolism. (Wikipedia) Cardiolipin biosynthesis occurs mainly in the mitochondria, but there also exists an alternative synthesis route for CDP-diacylglycerol that takes place in the endoplasmic reticulum. This second route may supplement this pathway. All membrane-localized enzymes are coloured dark green in the image. First, dihydroxyacetone phosphate (or glycerone phosphate) from glycolysis is used by the cytosolic enzyme glycerol-3-phosphate dehydrogenase [NAD(+)] to synthesize sn-glycerol 3-phosphate. Second, the mitochondrial outer membrane enzyme glycerol-3-phosphate acyltransferase esterifies an acyl-group to the sn-1 position of sn-glycerol 3-phosphate to form 1-acyl-sn-glycerol 3-phosphate (lysophosphatidic acid or LPA). Third, the enzyme 1-acyl-sn-glycerol-3-phosphate acyltransferase converts LPA into phosphatidic acid (PA or 1,2-diacyl-sn-glycerol 3-phosphate) by esterifying an acyl-group to the sn-2 position of the glycerol backbone. PA is then transferred to the inner mitochondrial membrane to continue cardiolipin synthesis. Fourth, magnesium-dependent phosphatidate cytidylyltransferase catalyzes the conversion of PA into CDP-diacylglycerol. Fifth, CDP-diacylglycerol--glycerol-3-phosphate 3-phosphatidyltransferase synthesizes phosphatidylglycerophosphate (PGP). Sixth, phosphatidylglycerophosphatase and protein-tyrosine phosphatase dephosphorylates PGP to form phosphatidylglycerol (PG). Last, cardiolipin synthase catalyzes the synthesis of cardiolipin by transferring a phosphatidyl group from a second CDP-diacylglycerol to PG. It requires a divalent metal cation cofactor. Newly synthesized cardiolipins undergo remodeling, a process carried out by the enzyme tafazzin. A mutated tafazzin gene disrupts this post-synthetic remodeling and causes Barth syndrome (BTHS), an X-linked human disease (PMID: 16973164). BTHS patients seem to lack acyl specificity and consequently, many potential cardiolipin species can exist (PMID: 16226238).

Reactions and transport:
1. NADH + Dihydroxyacetone phosphate + Hydrogen Ion => NAD + Glycerol 3-phosphate; enzyme: Glycerol-3-phosphate dehydrogenase [NAD(+)], cytoplasmic (GPD1)
2. Isotridecanoyl-CoA + Glycerol 3-phosphate => Coenzyme A + LPA(i-13:0/0:0); enzyme: Glycerol-3-phosphate acyltransferase 1, mitochondrial (GPAM)
3. LPA(i-13:0/0:0) + Anteisopentadecanoyl-CoA => Coenzyme A + PA(i-13:0/a-15:0); enzyme: 1-acyl-sn-glycerol-3-phosphate acyltransferase epsilon (AGPAT5)
4. Cytidine triphosphate + PA(i-13:0/a-15:0) => CDP-DG(i-13:0/a-15:0) + Pyrophosphate; enzyme: Phosphatidate cytidylyltransferase 2 (CDS2); EC 2.7.7.41
5. CDP-DG(i-13:0/a-15:0) + Glycerol 3-phosphate => PGP(i-13:0/a-15:0) + Cytidine monophosphate; enzyme: CDP-diacylglycerol--glycerol-3-phosphate 3-phosphatidyltransferase, mitochondrial (PGS1); EC 2.7.8.5
6. PGP(i-13:0/a-15:0) + Water => PG(i-13:0/a-15:0) + Phosphate; enzyme: Phosphatidylglycerophosphatase and protein-tyrosine phosphatase 1 (PTPMT1)
7. CDP-DG(i-13:0/i-16:0) + PG(i-13:0/a-15:0) => Cytidine monophosphate + CL(i-13:0/a-15:0/i-13:0/i-16:0); enzyme: Cardiolipin synthase (CRLS1)

Linked pathways:
Glycolysis via Dihydroxyacetone phosphate

Proteins:
Phosphatidate cytidylyltransferase 2 (CDS2, O95674); Cardiolipin synthase (CRLS1, Q9UJA2); CDP-diacylglycerol--glycerol-3-phosphate 3-phosphatidyltransferase, mitochondrial (PGS1, Q32NB8); Glycerol-3-phosphate acyltransferase 1, mitochondrial (GPAM, Q9HCL2); Glycerol-3-phosphate dehydrogenase [NAD(+)], cytoplasmic (GPD1, P21695); Phosphatidylglycerophosphatase and protein-tyrosine phosphatase 1 (PTPMT1, Q8WUK0); 1-acyl-sn-glycerol-3-phosphate acyltransferase epsilon (AGPAT5, Q9NUQ2)

Metabolites:
Anteisopentadecanoyl-CoA; CDP-DG(i-13:0/a-15:0); CDP-DG(i-13:0/i-16:0); CL(i-13:0/a-15:0/i-13:0/i-16:0); Coenzyme A; Cytidine monophosphate; Cytidine triphosphate; Dihydroxyacetone phosphate; Glycerol 3-phosphate; Hydrogen Ion; Isotridecanoyl-CoA; LPA(i-13:0/0:0); NAD; NADH; PA(i-13:0/a-15:0); PG(i-13:0/a-15:0); PGP(i-13:0/a-15:0); Phosphate; Pyrophosphate; Water

References:
PMID 16678169, PMID 21173190, PMID 22409430, PMID 18238778, PMID 16460752, PMID 24549054, PMID 7772607, PMID 14702039, PMID 17974005